Biosynthesis of amino acids - Flavobacterium galactosidilyticum
KEGG pathway fgc01230
Organism: Flavobacterium galactosidilyticum (Prokaryotes > Bacteria > Bacteroidota > Flavobacterium)
Genes are placed on KEGG's reference pathway by orthology. The organism may not use every step.
Class: Pathway map

Valine/isoleucine biosynthesis, pyruvate => valine / 2-oxobutanoate => isoleucine (module M00019, complete in this genome)
1) Pyruvate => (S)-2-Acetolactate. (S)-2-Acetolactate + CO2 <=> 2 Pyruvate (R00226, EC 2.2.1.6). Catalysed by acetolactate synthase I/II/III large subunit: ilvB (LNP27_11525); acetolactate synthase I/III small subunit: ilvN (LNP27_11530).
2) (S)-2-Acetolactate <=> 3-Hydroxy-3-methyl-2-oxobutanoic acid (R05071, EC 1.1.1.86). Catalysed by ketol-acid reductoisomerase: ilvC (LNP27_11535).
3) 3-Hydroxy-3-methyl-2-oxobutanoic acid => (R)-2,3-Dihydroxy-3-methylbutanoate. (R)-2,3-Dihydroxy-3-methylbutanoate + NADP+ <=> 3-Hydroxy-3-methyl-2-oxobutanoic acid + NADPH + H+ (R04440, EC 1.1.1.86). Catalysed by ketol-acid reductoisomerase: ilvC.
  Alternative to steps 2-3: (S)-2-Acetolactate => (R)-2,3-Dihydroxy-3-methylbutanoate. (R)-2,3-Dihydroxy-3-methylbutanoate + NADP+ <=> (S)-2-Acetolactate + NADPH + H+ (R04439, EC 1.1.1.86). Catalysed by ketol-acid reductoisomerase: ilvC.
4) (R)-2,3-Dihydroxy-3-methylbutanoate => 3-Methyl-2-oxobutanoic acid. (R)-2,3-Dihydroxy-3-methylbutanoate <=> 3-Methyl-2-oxobutanoic acid + H2O (R04441, EC 4.2.1.9). Catalysed by dihydroxy-acid dehydratase: ilvD (LNP27_11520).
5) 3-Methyl-2-oxobutanoic acid <=> L-Valine. L-Valine + 2-Oxoglutarate <=> 3-Methyl-2-oxobutanoic acid + L-Glutamate (R01214, EC 2.6.1.42). Catalysed by branched-chain amino acid aminotransferase: LNP27_08130, LNP27_14535.
6) New starting compound: 2-Oxobutanoate => (S)-2-Aceto-2-hydroxybutanoate. Pyruvate + 2-Oxobutanoate <=> (S)-2-Aceto-2-hydroxybutanoate + CO2 (R08648, EC 2.2.1.6). Catalysed by acetolactate synthase I/II/III large subunit: ilvB; acetolactate synthase I/III small subunit: ilvN.
7) (S)-2-Aceto-2-hydroxybutanoate <=> (R)-3-Hydroxy-3-methyl-2-oxopentanoate (R05069, EC 1.1.1.86). Catalysed by ketol-acid reductoisomerase: ilvC.
8) (R)-3-Hydroxy-3-methyl-2-oxopentanoate => (R)-2,3-Dihydroxy-3-methylpentanoate. (R)-2,3-Dihydroxy-3-methylpentanoate + NADP+ <=> (R)-3-Hydroxy-3-methyl-2-oxopentanoate + NADPH + H+ (R05068, EC 1.1.1.86). Catalysed by ketol-acid reductoisomerase: ilvC.
9) (R)-2,3-Dihydroxy-3-methylpentanoate => (S)-3-Methyl-2-oxopentanoic acid. (R)-2,3-Dihydroxy-3-methylpentanoate <=> (S)-3-Methyl-2-oxopentanoic acid + H2O (R05070, EC 4.2.1.9). Catalysed by dihydroxy-acid dehydratase: ilvD.
10) (S)-3-Methyl-2-oxopentanoic acid <=> L-Isoleucine. L-Isoleucine + 2-Oxoglutarate <=> (S)-3-Methyl-2-oxopentanoic acid + L-Glutamate (R02199, EC 2.6.1.42). Catalysed by branched-chain amino acid aminotransferase: LNP27_08130, LNP27_14535.

Lysine biosynthesis, DAP aminotransferase pathway, aspartate => lysine (module M00527, complete in this genome)
1) L-Aspartate => 4-Phospho-L-aspartate. ATP + L-Aspartate <=> ADP + 4-Phospho-L-aspartate (R00480, EC 2.7.2.4). Catalysed by aspartate kinase: LNP27_05565; bifunctional aspartokinase / homoserine dehydrogenase 1: thrA (LNP27_02070), thrA (LNP27_12940).
2) 4-Phospho-L-aspartate => L-Aspartate 4-semialdehyde. L-Aspartate 4-semialdehyde + Orthophosphate + NADP+ <=> 4-Phospho-L-aspartate + NADPH + H+ (R02291, EC 1.2.1.11). Catalysed by aspartate-semialdehyde dehydrogenase: LNP27_02980.
3) L-Aspartate 4-semialdehyde => (2S,4S)-4-Hydroxy-2,3,4,5-tetrahydrodipicolinate. L-Aspartate 4-semialdehyde + Pyruvate <=> (2S,4S)-4-Hydroxy-2,3,4,5-tetrahydrodipicolinate + H2O (R10147, EC 4.3.3.7). Catalysed by 4-hydroxy-tetrahydrodipicolinate synthase: dapA (LNP27_12480).
4) (2S,4S)-4-Hydroxy-2,3,4,5-tetrahydrodipicolinate => 2,3,4,5-Tetrahydrodipicolinate. 2,3,4,5-Tetrahydrodipicolinate + NAD+ + H2O <=> (2S,4S)-4-Hydroxy-2,3,4,5-tetrahydrodipicolinate + NADH + H+ (R04198, EC 1.17.1.8). Catalysed by 4-hydroxy-tetrahydrodipicolinate reductase: dapB (LNP27_14750). Alternatively: 2,3,4,5-Tetrahydrodipicolinate + NADP+ + H2O <=> (2S,4S)-4-Hydroxy-2,3,4,5-tetrahydrodipicolinate + NADPH + H+ (R04199, EC 1.17.1.8). Catalysed by 4-hydroxy-tetrahydrodipicolinate reductase: dapB.
5) 2,3,4,5-Tetrahydrodipicolinate => LL-2,6-Diaminoheptanedioate. LL-2,6-Diaminoheptanedioate + 2-Oxoglutarate <=> 2,3,4,5-Tetrahydrodipicolinate + L-Glutamate + H2O (R07613, EC 2.6.1.83). Catalysed by LL-diaminopimelate aminotransferase: LNP27_01970.
6) LL-2,6-Diaminoheptanedioate <=> meso-2,6-Diaminoheptanedioate (R02735, EC 5.1.1.7). Catalysed by diaminopimelate epimerase: dapF (LNP27_00485).
7) meso-2,6-Diaminoheptanedioate => L-Lysine. meso-2,6-Diaminoheptanedioate <=> L-Lysine + CO2 (R00451, EC 4.1.1.20). Catalysed by diaminopimelate decarboxylase: lysA (LNP27_13710).

Histidine biosynthesis, PRPP => histidine (module M00026, complete in this genome)
1) 5-Phospho-alpha-D-ribose 1-diphosphate => 1-(5-Phospho-D-ribosyl)-ATP. 1-(5-Phospho-D-ribosyl)-ATP + Diphosphate <=> ATP + 5-Phospho-alpha-D-ribose 1-diphosphate (R01071, EC 2.4.2.17). Catalysed by ATP phosphoribosyltransferase: hisG (LNP27_11815).
2) 1-(5-Phospho-D-ribosyl)-ATP => Phosphoribosyl-AMP. 1-(5-Phospho-D-ribosyl)-ATP + H2O <=> Phosphoribosyl-AMP + Diphosphate (R04035, EC 3.6.1.31). Catalysed by phosphoribosyl-AMP cyclohydrolase / phosphoribosyl-ATP pyrophosphohydrolase: hisIE (LNP27_11780).
3) Phosphoribosyl-AMP => 5-(5-Phospho-D-ribosylaminoformimino)-1-(5-phosphoribosyl)-imidazole-4-carboxamide. Phosphoribosyl-AMP + H2O <=> 5-(5-Phospho-D-ribosylaminoformimino)-1-(5-phosphoribosyl)-imidazole-4-carboxamide (R04037, EC 3.5.4.19). Catalysed by phosphoribosyl-AMP cyclohydrolase / phosphoribosyl-ATP pyrophosphohydrolase: hisIE.
4) 5-(5-Phospho-D-ribosylaminoformimino)-1-(5-phosphoribosyl)-imidazole-4-carboxamide <=> N-(5'-Phospho-D-1'-ribulosylformimino)-5-amino-1-(5''-phospho-D-ribosyl)-4-imidazolecarboxamide (R04640, EC 5.3.1.16). Catalysed by phosphoribosylformimino-5-aminoimidazole carboxamide ribotide isomerase: hisA (LNP27_11790).
5) N-(5'-Phospho-D-1'-ribulosylformimino)-5-amino-1-(5''-phospho-D-ribosyl)-4-imidazolecarboxamide => D-erythro-1-(Imidazol-4-yl)glycerol 3-phosphate. N-(5'-Phospho-D-1'-ribulosylformimino)-5-amino-1-(5''-phospho-D-ribosyl)-4-imidazolecarboxamide + L-Glutamine <=> D-erythro-1-(Imidazol-4-yl)glycerol 3-phosphate + 1-(5'-Phosphoribosyl)-5-amino-4-imidazolecarboxamide + L-Glutamate (R04558, EC 4.3.2.10). Catalysed by imidazole glycerol-phosphate synthase subunit HisF: hisF (LNP27_11785); imidazole glycerol-phosphate synthase subunit HisH: hisH (LNP27_11795).
6) D-erythro-1-(Imidazol-4-yl)glycerol 3-phosphate => 3-(Imidazol-4-yl)-2-oxopropyl phosphate. D-erythro-1-(Imidazol-4-yl)glycerol 3-phosphate <=> 3-(Imidazol-4-yl)-2-oxopropyl phosphate + H2O (R03457, EC 4.2.1.19). Catalysed by imidazoleglycerol-phosphate dehydratase / histidinol-phosphatase: hisB (LNP27_11800).
7) 3-(Imidazol-4-yl)-2-oxopropyl phosphate => L-Histidinol phosphate. L-Histidinol phosphate + 2-Oxoglutarate <=> 3-(Imidazol-4-yl)-2-oxopropyl phosphate + L-Glutamate (R03243, EC 2.6.1.9). Catalysed by histidinol-phosphate aminotransferase: hisC (LNP27_11805).
8) L-Histidinol phosphate => L-Histidinol. L-Histidinol phosphate + H2O <=> L-Histidinol + Orthophosphate (R03013, EC 3.1.3.15). Catalysed by imidazoleglycerol-phosphate dehydratase / histidinol-phosphatase: hisB.
9) L-Histidinol => L-Histidinal. L-Histidinol + NAD+ <=> L-Histidinal + NADH + H+ (R03012, EC 1.1.1.23). Catalysed by histidinol dehydrogenase: hisD (LNP27_11810).
10) L-Histidinal => L-Histidine. L-Histidinal + H2O + NAD+ <=> L-Histidine + NADH + H+ (R01163, EC 1.1.1.23). Catalysed by histidinol dehydrogenase: hisD.

Tryptophan biosynthesis, chorismate => tryptophan (module M00023, complete in this genome)
1) Chorismate => Anthranilate. Chorismate + Ammonia <=> Anthranilate + Pyruvate + H2O (R00985, EC 4.1.3.27). Catalysed by anthranilate synthase component I: LNP27_09130; anthranilate synthase component II: LNP27_09120. Alternatively: Chorismate + L-Glutamine <=> Anthranilate + Pyruvate + L-Glutamate (R00986, EC 4.1.3.27). Catalysed by anthranilate synthase component I: LNP27_09130; anthranilate synthase component II: LNP27_09120.
2) Anthranilate => N-(5-Phospho-D-ribosyl)anthranilate. N-(5-Phospho-D-ribosyl)anthranilate + Diphosphate <=> Anthranilate + 5-Phospho-alpha-D-ribose 1-diphosphate (R01073, EC 2.4.2.18). Catalysed by anthranilate phosphoribosyltransferase: trpD (LNP27_09115).
3) N-(5-Phospho-D-ribosyl)anthranilate <=> 1-(2-Carboxyphenylamino)-1-deoxy-D-ribulose 5-phosphate (R03509, EC 5.3.1.24). Catalysed by phosphoribosylanthranilate isomerase: LNP27_09105.
4) 1-(2-Carboxyphenylamino)-1-deoxy-D-ribulose 5-phosphate => Indoleglycerol phosphate. 1-(2-Carboxyphenylamino)-1-deoxy-D-ribulose 5-phosphate <=> Indoleglycerol phosphate + CO2 + H2O (R03508, EC 4.1.1.48). Catalysed by indole-3-glycerol phosphate synthase: trpC (LNP27_09110).
5) Indoleglycerol phosphate => L-Tryptophan. L-Serine + Indoleglycerol phosphate <=> L-Tryptophan + D-Glyceraldehyde 3-phosphate + H2O (R02722, EC 4.2.1.20). Catalysed by tryptophan synthase alpha chain: trpA (LNP27_09090); tryptophan synthase beta chain: trpB (LNP27_09100).

Glycolysis, core module involving three-carbon compounds (module M00002, complete in this genome)
1) Glycerone phosphate <=> D-Glyceraldehyde 3-phosphate. D-Glyceraldehyde 3-phosphate <=> Glycerone phosphate (R01015, EC 5.3.1.1). Catalysed by triosephosphate isomerase (TIM): tpiA (LNP27_12600).
2) D-Glyceraldehyde 3-phosphate <=> 3-Phospho-D-glyceroyl phosphate. D-Glyceraldehyde 3-phosphate + Orthophosphate + NAD+ <=> 3-Phospho-D-glyceroyl phosphate + NADH + H+ (R01061, EC 1.2.1.12). Catalysed by glyceraldehyde 3-phosphate dehydrogenase (phosphorylating): LNP27_00520, gap (LNP27_12810), gap (LNP27_14850).
3) 3-Phospho-D-glyceroyl phosphate <=> 3-Phospho-D-glycerate. ATP + 3-Phospho-D-glycerate <=> ADP + 3-Phospho-D-glyceroyl phosphate (R01512, EC 2.7.2.3). Catalysed by phosphoglycerate kinase: LNP27_04020.
4) 3-Phospho-D-glycerate <=> 2-Phospho-D-glycerate. 2-Phospho-D-glycerate <=> 3-Phospho-D-glycerate (R01518, EC 5.4.2.12). Catalysed by 2,3-bisphosphoglycerate-independent phosphoglycerate mutase: gpmI (LNP27_06360).
5) 2-Phospho-D-glycerate <=> Phosphoenolpyruvate. 2-Phospho-D-glycerate <=> Phosphoenolpyruvate + H2O (R00658, EC 4.2.1.11). Catalysed by enolase 1/2/3: eno (LNP27_01340).
6) Phosphoenolpyruvate => Pyruvate. ATP + Pyruvate <=> ADP + Phosphoenolpyruvate (R00200, EC 2.7.1.40). Catalysed by pyruvate kinase: pyk (LNP27_04740).

Threonine biosynthesis, aspartate => homoserine => threonine (module M00018, complete in this genome)
1) L-Aspartate => 4-Phospho-L-aspartate. Reaction R00480 (LNP27_05565, thrA), as in step 1 of module M00527.
2) 4-Phospho-L-aspartate => L-Aspartate 4-semialdehyde. Reaction R02291 (LNP27_02980), as in step 2 of module M00527.
3) L-Aspartate 4-semialdehyde => L-Homoserine. L-Homoserine + NAD+ <=> L-Aspartate 4-semialdehyde + NADH + H+ (R01773, EC 1.1.1.3). Catalysed by bifunctional aspartokinase / homoserine dehydrogenase 1: thrA. Alternatively: L-Homoserine + NADP+ <=> L-Aspartate 4-semialdehyde + NADPH + H+ (R01775, EC 1.1.1.3). Catalysed by bifunctional aspartokinase / homoserine dehydrogenase 1: thrA.
4) L-Homoserine => O-Phospho-L-homoserine. ATP + L-Homoserine <=> ADP + O-Phospho-L-homoserine (R01771, EC 2.7.1.39). Catalysed by homoserine kinase: LNP27_12945.
5) O-Phospho-L-homoserine => L-Threonine. O-Phospho-L-homoserine + H2O <=> L-Threonine + Orthophosphate (R01466, EC 4.2.3.1). Catalysed by threonine synthase: thrC (LNP27_12950).

Pentose phosphate pathway, non-oxidative phase, fructose-6P => ribose-5P (module M00007, complete in this genome)
1) D-Fructose 6-phosphate + D-Glyceraldehyde 3-phosphate <=> D-Erythrose 4-phosphate + D-Xylulose 5-phosphate (R01067, EC 2.2.1.1). Catalysed by transketolase: LNP27_14105, LNP27_14110.
2) D-Erythrose 4-phosphate + D-Fructose 6-phosphate <=> Sedoheptulose 7-phosphate + D-Glyceraldehyde 3-phosphate. Sedoheptulose 7-phosphate + D-Glyceraldehyde 3-phosphate <=> D-Erythrose 4-phosphate + D-Fructose 6-phosphate (R08575, EC 2.2.1.2). Catalysed by transaldolase: fsa (LNP27_10630).
3) Sedoheptulose 7-phosphate + D-Glyceraldehyde 3-phosphate <=> D-Ribose 5-phosphate + D-Xylulose 5-phosphate (R01641, EC 2.2.1.1). Catalysed by transketolase: LNP27_14105, LNP27_14110.
4) D-Xylulose 5-phosphate <=> D-Ribulose 5-phosphate. D-Ribulose 5-phosphate <=> D-Xylulose 5-phosphate (R01529, EC 5.1.3.1). Catalysed by ribulose-phosphate 3-epimerase: rpe (LNP27_06645).
5) D-Ribulose 5-phosphate <=> D-Ribose 5-phosphate. D-Ribose 5-phosphate <=> D-Ribulose 5-phosphate (R01056, EC 5.3.1.6). Catalysed by ribose 5-phosphate isomerase B: rpiB (LNP27_03845).

Isoleucine biosynthesis, pyruvate => 2-oxobutanoate (module M00535, complete in this genome)
1) Pyruvate => (R)-2-Methylmalate. Acetyl-CoA + Pyruvate + H2O <=> (R)-2-Methylmalate + CoA (R07399, EC 2.3.3.21). Catalysed by (R)-citramalate synthase: LNP27_02845.
2) (R)-2-Methylmalate => 2-Methylmaleate. (R)-2-Methylmalate <=> 2-Methylmaleate + H2O (R03896, EC 4.2.1.35). Catalysed by 3-isopropylmalate/(R)-2-methylmalate dehydratase large subunit: leuC (LNP27_02830); 3-isopropylmalate/(R)-2-methylmalate dehydratase small subunit: leuD (LNP27_02835).
3) 2-Methylmaleate => D-erythro-3-Methylmalate. 2-Methylmaleate + H2O <=> D-erythro-3-Methylmalate (R03898, EC 4.2.1.35). Catalysed by 3-isopropylmalate/(R)-2-methylmalate dehydratase large subunit: leuC; 3-isopropylmalate/(R)-2-methylmalate dehydratase small subunit: leuD.
4) D-erythro-3-Methylmalate => 2-Oxobutanoate. 2-Oxobutanoate + CO2 + NADH + H+ <=> D-erythro-3-Methylmalate + NAD+ (R00994, EC 1.1.1.85). Catalysed by 3-isopropylmalate dehydrogenase: leuB (LNP27_02850), leuB (LNP27_11515).

Serine biosynthesis, glycerate-3P => serine (module M00020, complete in this genome)
1) 3-Phospho-D-glycerate <=> 3-Phosphonooxypyruvate. 3-Phospho-D-glycerate + NAD+ <=> 3-Phosphonooxypyruvate + NADH + H+ (R01513, EC 1.1.1.95). Catalysed by D-3-phosphoglycerate dehydrogenase / 2-oxoglutarate reductase: LNP27_13415.
2) 3-Phosphonooxypyruvate <=> O-Phospho-L-serine. O-Phospho-L-serine + 2-Oxoglutarate <=> 3-Phosphonooxypyruvate + L-Glutamate (R04173, EC 2.6.1.52). Catalysed by phosphoserine aminotransferase: serC (LNP27_13410).
3) O-Phospho-L-serine => L-Serine. O-Phospho-L-serine + H2O <=> L-Serine + Orthophosphate (R00582, EC 3.1.3.3). Catalysed by phosphoserine phosphatase: serB (LNP27_06190).

Citrate cycle, first carbon oxidation, oxaloacetate => 2-oxoglutarate (module M00010, complete in this genome)
1) Oxaloacetate + Acetyl-CoA => Citrate. Citrate + CoA <=> Acetyl-CoA + H2O + Oxaloacetate (R00351, EC 2.3.3.1). Catalysed by citrate synthase: LNP27_01335.
2) Citrate => Isocitrate. Citrate <=> cis-Aconitate + H2O (R01325, EC 4.2.1.3). Catalysed by aconitate hydratase 2 / 2-methylisocitrate dehydratase: LNP27_00555; aconitate hydratase A / 2-methylisocitrate dehydratase: LNP27_00550. Then: Isocitrate <=> cis-Aconitate + H2O (R01900, EC 4.2.1.3). Catalysed by aconitate hydratase 2 / 2-methylisocitrate dehydratase: LNP27_00555; aconitate hydratase A / 2-methylisocitrate dehydratase: LNP27_00550. Alternatively: Citrate <=> Isocitrate (R01324, EC 4.2.1.3). Catalysed by aconitate hydratase 2 / 2-methylisocitrate dehydratase: LNP27_00555; aconitate hydratase A / 2-methylisocitrate dehydratase: LNP27_00550.
3) Isocitrate => 2-Oxoglutarate. Isocitrate + NADP+ <=> Oxalosuccinate + NADPH + H+ (R01899, EC 1.1.1.42). Catalysed by isocitrate dehydrogenase: LNP27_13615. Then: Oxalosuccinate <=> 2-Oxoglutarate + CO2 (R00268, EC 1.1.1.42). Catalysed by isocitrate dehydrogenase: LNP27_13615. Alternatively: Isocitrate + NADP+ <=> 2-Oxoglutarate + CO2 + NADPH + H+ (R00267, EC 1.1.1.42). Catalysed by isocitrate dehydrogenase: LNP27_13615.

Proline biosynthesis, glutamate => proline (module M00015, complete in this genome)
1) L-Glutamate => L-Glutamyl 5-phosphate. ATP + L-Glutamate <=> ADP + L-Glutamyl 5-phosphate (R00239, EC 2.7.2.11). Catalysed by glutamate 5-kinase: proB (LNP27_12285).
2) L-Glutamyl 5-phosphate => L-Glutamate 5-semialdehyde. L-Glutamate 5-semialdehyde + Orthophosphate + NADP+ <=> L-Glutamyl 5-phosphate + NADPH + H+ (R03313, EC 1.2.1.41). Catalysed by glutamate-5-semialdehyde dehydrogenase: LNP27_12280.
3) L-Glutamate 5-semialdehyde => (S)-1-Pyrroline-5-carboxylate. L-Glutamate 5-semialdehyde <=> (S)-1-Pyrroline-5-carboxylate + H2O (R03314). Non-enzymatic.
4) (S)-1-Pyrroline-5-carboxylate => L-Proline. L-Proline + NADP+ <=> (S)-1-Pyrroline-5-carboxylate + NADPH + H+ (R01251, EC 1.5.1.2). Catalysed by pyrroline-5-carboxylate reductase: proC (LNP27_03380).

Cysteine biosynthesis, serine => cysteine (module M00021, complete in this genome)
1) L-Serine => O-Acetyl-L-serine. L-Serine + Acetyl-CoA <=> O-Acetyl-L-serine + CoA (R00586, EC 2.3.1.30). Catalysed by serine O-acetyltransferase: LNP27_08025.
2) O-Acetyl-L-serine + Hydrogen sulfide => L-Cysteine. O-Acetyl-L-serine + Hydrogen sulfide <=> L-Cysteine + Acetate (R00897, EC 2.5.1.47). Catalysed by cysteine synthase: cysK (LNP27_08020).

Cysteine biosynthesis, homocysteine + serine => cysteine (module M00338, complete in this genome)
1) L-Serine + L-Homocysteine => L-Cystathionine. L-Serine + L-Homocysteine <=> L-Cystathionine + H2O (R01290, EC 4.2.1.22). Catalysed by cystathionine beta-synthase: LNP27_00700, LNP27_13030.
2) L-Cystathionine => L-Cysteine. L-Cystathionine + H2O <=> L-Cysteine + Ammonia + 2-Oxobutanoate (R01001, EC 4.4.1.1). Catalysed by cystathionine gamma-lyase: LNP27_04600.

Lysine biosynthesis, succinyl-DAP pathway, aspartate => lysine (module M00016, partly present)
1) L-Aspartate => 4-Phospho-L-aspartate. Reaction R00480 (LNP27_05565, thrA), as in step 1 of module M00527.
2) 4-Phospho-L-aspartate => L-Aspartate 4-semialdehyde. Reaction R02291 (LNP27_02980), as in step 2 of module M00527.
3) L-Aspartate 4-semialdehyde => (2S,4S)-4-Hydroxy-2,3,4,5-tetrahydrodipicolinate. Reaction R10147 (dapA), as in step 3 of module M00527.
4) (2S,4S)-4-Hydroxy-2,3,4,5-tetrahydrodipicolinate => 2,3,4,5-Tetrahydrodipicolinate. Reaction R04198 (dapB), as in step 4 of module M00527. Alternatively: Reaction R04199 (dapB), as in step 4 of module M00527.
5) 2,3,4,5-Tetrahydrodipicolinate => N-Succinyl-2-L-amino-6-oxoheptanedioate. Succinyl-CoA + 2,3,4,5-Tetrahydrodipicolinate + H2O <=> CoA + N-Succinyl-2-L-amino-6-oxoheptanedioate (R04365, EC 2.3.1.117). Catalysed by 2,3,4,5-tetrahydropyridine-2,6-dicarboxylate N-succinyltransferase: LNP27_07800.
6) N-Succinyl-2-L-amino-6-oxoheptanedioate => N-Succinyl-LL-2,6-diaminoheptanedioate. N-Succinyl-LL-2,6-diaminoheptanedioate + 2-Oxoglutarate <=> N-Succinyl-2-L-amino-6-oxoheptanedioate + L-Glutamate (R04475, EC 2.6.1.17). Catalysed by acetylornithine/N-succinyldiaminopimelate aminotransferase: LNP27_07910, LNP27_12275.
7) N-Succinyl-LL-2,6-diaminoheptanedioate => LL-2,6-Diaminoheptanedioate. Reaction R02734. No gene is listed for this step.
8) LL-2,6-Diaminoheptanedioate => meso-2,6-Diaminoheptanedioate. Reaction R02735 (dapF), as in step 6 of module M00527.
9) meso-2,6-Diaminoheptanedioate => L-Lysine. Reaction R00451 (lysA), as in step 7 of module M00527.

Arginine biosynthesis, glutamate => acetylcitrulline => arginine (module M00845, partly present)
1) L-Glutamate => N-Acetyl-L-glutamate. Reaction R00259. No gene is listed for this step.
2) N-Acetyl-L-glutamate => N-Acetyl-L-glutamate 5-phosphate. ATP + N-Acetyl-L-glutamate <=> ADP + N-Acetyl-L-glutamate 5-phosphate (R02649, EC 2.7.2.8). Catalysed by acetylglutamate kinase: argB (LNP27_12295).
3) N-Acetyl-L-glutamate 5-phosphate => N-Acetyl-L-glutamate 5-semialdehyde. N-Acetyl-L-glutamate 5-semialdehyde + Orthophosphate + NADP+ <=> N-Acetyl-L-glutamate 5-phosphate + NADPH + H+ (R03443, EC 1.2.1.38). Catalysed by N-acetyl-gamma-glutamyl-phosphate reductase: argC (LNP27_12270).
4) N-Acetyl-L-glutamate 5-semialdehyde => N-Acetylornithine. N-Acetylornithine + 2-Oxoglutarate <=> N-Acetyl-L-glutamate 5-semialdehyde + L-Glutamate (R02283, EC 2.6.1.11). Catalysed by acetylornithine/N-succinyldiaminopimelate aminotransferase: LNP27_07910, LNP27_12275.
5) N-Acetylornithine + Carbamoyl phosphate => N-Acetyl-L-citrulline. Reaction R07245. No gene is listed for this step.
6) N-Acetyl-L-citrulline => L-Citrulline. N-Acetyl-L-citrulline + H2O <=> Acetate + L-Citrulline (R09107, EC 3.5.1.16). Catalysed by acetylornithine deacetylase: LNP27_12300.
7) L-Citrulline + L-Aspartate => N-(L-Arginino)succinate. ATP + L-Citrulline + L-Aspartate <=> AMP + Diphosphate + N-(L-Arginino)succinate (R01954, EC 6.3.4.5). Catalysed by argininosuccinate synthase: LNP27_12265.
8) N-(L-Arginino)succinate => L-Arginine + Fumarate. N-(L-Arginino)succinate <=> Fumarate + L-Arginine (R01086, EC 4.3.2.1). Catalysed by argininosuccinate lyase: argH (LNP27_12305).

Shikimate pathway, phosphoenolpyruvate + erythrose-4P => chorismate (module M00022, partly present)
1) Phosphoenolpyruvate + D-Erythrose 4-phosphate => 2-Dehydro-3-deoxy-D-arabino-heptonate 7-phosphate. Reaction R01826. No gene is listed for this step.
2) 2-Dehydro-3-deoxy-D-arabino-heptonate 7-phosphate => 3-Dehydroquinate. 2-Dehydro-3-deoxy-D-arabino-heptonate 7-phosphate <=> 3-Dehydroquinate + Orthophosphate (R03083, EC 4.2.3.4). Catalysed by 3-dehydroquinate synthase: aroB (LNP27_11435).
3) 3-Dehydroquinate => 3-Dehydroshikimate. 3-Dehydroquinate <=> 3-Dehydroshikimate + H2O (R03084, EC 4.2.1.10). Catalysed by 3-dehydroquinate dehydratase II: aroQ (LNP27_14480).
4) 3-Dehydroshikimate => Shikimate. Reaction R02413. No gene is listed for this step.
5) Shikimate => Shikimate 3-phosphate. ATP + Shikimate <=> ADP + Shikimate 3-phosphate (R02412, EC 2.7.1.71). Catalysed by shikimate kinase: LNP27_14130.
6) Shikimate 3-phosphate => 5-O-(1-Carboxyvinyl)-3-phosphoshikimate. Phosphoenolpyruvate + Shikimate 3-phosphate <=> Orthophosphate + 5-O-(1-Carboxyvinyl)-3-phosphoshikimate (R03460, EC 2.5.1.19). Catalysed by 3-phosphoshikimate 1-carboxyvinyltransferase: LNP27_01915.
7) 5-O-(1-Carboxyvinyl)-3-phosphoshikimate => Chorismate. 5-O-(1-Carboxyvinyl)-3-phosphoshikimate <=> Chorismate + Orthophosphate (R01714, EC 4.2.3.5). Catalysed by chorismate synthase: aroC (LNP27_12720).

Phenylalanine biosynthesis, chorismate => phenylpyruvate => phenylalanine (module M00024, partly present)
1) Chorismate <=> Prephenate (R01715, EC 5.4.99.5). Catalysed by chorismate mutase: LNP27_01960.
2) Prephenate => Phenylpyruvate. Prephenate <=> Phenylpyruvate + H2O + CO2 (R01373, EC 4.2.1.51). Catalysed by prephenate dehydratase: LNP27_01975.
3) Phenylpyruvate => L-Phenylalanine. L-Phenylalanine + 2-Oxoglutarate <=> Phenylpyruvate + L-Glutamate (R00694, EC 2.6.1.1, 2.6.1.9). Catalysed by aspartate aminotransferase: LNP27_00190, LNP27_06310; histidinol-phosphate aminotransferase: hisC.

Tyrosine biosynthesis, chorismate => HPP => tyrosine (module M00025, partly present)
1) Chorismate => Prephenate. Reaction R01715 (LNP27_01960), as in step 1 of module M00024.
2) Prephenate => 3-(4-Hydroxyphenyl)pyruvate. Prephenate + NAD+ <=> 3-(4-Hydroxyphenyl)pyruvate + CO2 + NADH + H+ (R01728, EC 1.3.1.12). Catalysed by prephenate dehydrogenase: LNP27_01965.
3) 3-(4-Hydroxyphenyl)pyruvate => L-Tyrosine. L-Tyrosine + 2-Oxoglutarate <=> 3-(4-Hydroxyphenyl)pyruvate + L-Glutamate (R00734, EC 2.6.1.1, 2.6.1.9). Catalysed by aspartate aminotransferase: LNP27_00190, LNP27_06310; histidinol-phosphate aminotransferase: hisC.

Formaldehyde assimilation, ribulose monophosphate pathway (module M00345, partly present)
1) D-Ribulose 5-phosphate + Formaldehyde <=> D-arabino-Hex-3-ulose 6-phosphate. Reaction R05338. No gene is listed for this step.
2) D-arabino-Hex-3-ulose 6-phosphate <=> D-Fructose 6-phosphate. Reaction R05339. No gene is listed for this step.
3) D-Fructose 6-phosphate <=> D-Fructose 1,6-bisphosphate. ATP + D-Fructose 6-phosphate <=> ADP + D-Fructose 1,6-bisphosphate (R00756, EC 2.7.1.11). Catalysed by 6-phosphofructokinase 1: pfkA (LNP27_12815).
4) D-Fructose 1,6-bisphosphate <=> D-Glyceraldehyde 3-phosphate. D-Fructose 1,6-bisphosphate <=> Glycerone phosphate + D-Glyceraldehyde 3-phosphate (R01068, EC 4.1.2.13). Catalysed by fructose-bisphosphate aldolase, class II: fbaA (LNP27_02195).

Further reactions
  L-Homocysteine => L-Methionine. 5-Methyltetrahydrofolate + L-Homocysteine <=> Tetrahydrofolate + L-Methionine (R00946, EC 2.1.1.13). Catalysed by 5-methyltetrahydrofolate--homocysteine methyltransferase: metH (LNP27_02000), LNP27_02005.
  L-Threonine => 2-Oxobutanoate. L-Threonine <=> 2-Oxobutanoate + Ammonia (R00996, EC 4.3.1.19). Catalysed by threonine dehydratase: ilvA (LNP27_06970).
  L-Methionine => S-Adenosyl-L-methionine. Orthophosphate + Diphosphate + S-Adenosyl-L-methionine <=> ATP + L-Methionine + H2O (R00177, EC 2.5.1.6). Catalysed by S-adenosylmethionine synthetase: metK (LNP27_02085).
  N-Acetylornithine => L-Ornithine. N-Acetylornithine + H2O <=> Acetate + L-Ornithine (R00669, EC 3.5.1.16). Catalysed by acetylornithine deacetylase: LNP27_12300.
  L-Arginine => L-Ornithine + Urea. L-Arginine + H2O <=> L-Ornithine + Urea (R00551, EC 3.5.3.1). Catalysed by arginase: LNP27_08340.
  L-Arogenate => L-Phenylalanine. L-Arogenate <=> L-Phenylalanine + H2O + CO2 (R00691, EC 4.2.1.51). Catalysed by prephenate dehydratase: LNP27_01975.
  D-Ribose 5-phosphate => 5-Phospho-alpha-D-ribose 1-diphosphate. ATP + D-Ribose 5-phosphate <=> AMP + 5-Phospho-alpha-D-ribose 1-diphosphate (R01049, EC 2.7.6.1). Catalysed by ribose-phosphate pyrophosphokinase: LNP27_03230.
  3-Methyl-2-oxobutanoic acid => alpha-Isopropylmalate. alpha-Isopropylmalate + CoA <=> Acetyl-CoA + 3-Methyl-2-oxobutanoic acid + H2O (R01213, EC 2.3.3.13). Catalysed by 2-isopropylmalate synthase: LNP27_11510.
  alpha-Isopropylmalate => (2R,3S)-3-Isopropylmalate. (2R,3S)-3-Isopropylmalate <=> alpha-Isopropylmalate (R10170, EC 4.2.1.33). Catalysed by 3-isopropylmalate/(R)-2-methylmalate dehydratase large subunit: leuC; 3-isopropylmalate/(R)-2-methylmalate dehydratase small subunit: leuD.
  (2R,3S)-3-Isopropylmalate => 4-Methyl-2-oxopentanoate. (2R,3S)-3-Isopropylmalate + NAD+ <=> 4-Methyl-2-oxopentanoate + CO2 + NADH + H+ (R10052, EC 1.1.1.85). Catalysed by 3-isopropylmalate dehydrogenase: leuB.
  L-Aspartate <=> Oxaloacetate. L-Aspartate + 2-Oxoglutarate <=> Oxaloacetate + L-Glutamate (R00355, EC 2.6.1.1). Catalysed by aspartate aminotransferase: LNP27_00190, LNP27_06310.
  L-Glutamate => L-Glutamine. ATP + L-Glutamate + Ammonia <=> ADP + Orthophosphate + L-Glutamine (R00253, EC 6.3.1.2). Catalysed by glutamine synthetase: LNP27_00160.
  L-Glutamine => L-Glutamate. 2 L-Glutamate + NADP+ <=> L-Glutamine + 2-Oxoglutarate + NADPH + H+ (R00114, EC 1.4.1.13). Catalysed by glutamate synthase (NADPH) large chain: gltB (LNP27_13700); glutamate synthase (NADPH) small chain: LNP27_13705.
  L-Threonine <=> Glycine. L-Threonine <=> Glycine + Acetaldehyde (R00751, EC 4.1.2.48). Catalysed by threonine aldolase: LNP27_13045.
  Glycine <=> L-Serine. 5,10-Methylenetetrahydrofolate + Glycine + H2O <=> Tetrahydrofolate + L-Serine (R00945, EC 2.1.2.1). Catalysed by glycine hydroxymethyltransferase: LNP27_12245.
  L-Serine => Pyruvate. L-Serine <=> Pyruvate + Ammonia (R00220, EC 4.3.1.17, 4.3.1.19). Catalysed by L-serine dehydratase: LNP27_08895; threonine dehydratase: ilvA.
  (S)-1-Pyrroline-5-carboxylate => L-Proline. L-Proline + NAD+ <=> (S)-1-Pyrroline-5-carboxylate + NADH + H+ (R01248, EC 1.5.1.2). Catalysed by pyrroline-5-carboxylate reductase: proC.
  O-Phospho-L-serine => L-Cysteine. O-Phospho-L-serine + Hydrogen sulfide <=> L-Cysteine + Orthophosphate (R07274, EC 2.5.1.47). Catalysed by cysteine synthase: cysK.
  L-Phenylalanine => L-Tyrosine. Tetrahydrobiopterin + L-Phenylalanine + Oxygen <=> Dihydrobiopterin + L-Tyrosine + H2O (R01795, EC 1.14.16.1). Catalysed by phenylalanine-4-hydroxylase: LNP27_06955.
  O-Acetyl-L-serine => S-Sulfo-L-cysteine. O-Acetyl-L-serine + Thiosulfate <=> S-Sulfo-L-cysteine + Acetate (R03132, EC 2.5.1.144). Catalysed by S-sulfo-L-cysteine synthase (O-acetyl-L-serine-dependent): cysM (LNP27_13285).
  L-Histidinol => L-Histidine. L-Histidinol + 2 NAD+ + H2O <=> L-Histidine + 2 NADH + 2 H+ (R01158, EC 1.1.1.23). Catalysed by histidinol dehydrogenase: hisD.
  L-Leucine <=> 4-Methyl-2-oxopentanoate. L-Leucine + 2-Oxoglutarate <=> 4-Methyl-2-oxopentanoate + L-Glutamate (R01090, EC 2.6.1.42). Catalysed by branched-chain amino acid aminotransferase: LNP27_08130, LNP27_14535.

Modules complete in this genome
  Lysine biosynthesis, DAP aminotransferase pathway, aspartate => lysine (M00527)
  Valine/isoleucine biosynthesis, pyruvate => valine / 2-oxobutanoate => isoleucine (M00019)
  Serine biosynthesis, glycerate-3P => serine (M00020)
  Cysteine biosynthesis, serine => cysteine (M00021)
  Tryptophan biosynthesis, chorismate => tryptophan (M00023)
  Histidine biosynthesis, PRPP => histidine (M00026)
  Cysteine biosynthesis, homocysteine + serine => cysteine (M00338)
  Citrate cycle, first carbon oxidation, oxaloacetate => 2-oxoglutarate (M00010)
  Glycolysis, core module involving three-carbon compounds (M00002)
  PRPP biosynthesis, ribose-5P => PRPP (M00005)
  Pentose phosphate pathway, non-oxidative phase, fructose-6P => ribose-5P (M00007)
  Proline biosynthesis, glutamate => proline (M00015)
  Threonine biosynthesis, aspartate => homoserine => threonine (M00018)
  Isoleucine biosynthesis, pyruvate => 2-oxobutanoate (M00535)
  Isoleucine biosynthesis, threonine => 2-oxobutanoate => isoleucine (M00570)
  Leucine biosynthesis, 2-oxoisovalerate => 2-oxoisocaproate (M00432)
